One subsystem of blankName (saracardoso/Metabolic_Models), a genome-scale metabolic model of Homo sapiens: 17 reactions and 27 genes.

reaction | equation | compartment | EC | gene rule | PMID
MAR00454 | ATP + glyceraldehyde -> ADP + GAP + H+ | cytosol | 2.7.1.28 | - | 12125098 Closed in the default model.
MAR04315 | D-glucitol + NAD+ <-> fructose + H+ + NADH | cytosol | 1.1.1.14 | SORD | -
MAR04319 | ATP + fructose -> ADP + fructose-6-phosphate + H+ | cytosol | 2.7.1.1 | HKDC1 or HK1 or HK2 or HK3 | 16906315, 7061426, 7150652, 8717435
MAR04297 | ATP + fructose-6-phosphate -> ADP + fructose-2,6-bisphosphate + H+ | cytosol | 2.7.1.105 | PFKFB4 or PFKFB2 or PFKFB1 or PFKFB3 | 7506254, 7688733 Closed in the default model.
MAR04706 | fructose-2,6-bisphosphate + H2O -> fructose-6-phosphate + Pi | cytosol | 3.1.3.46, 3.1.3.11 | TIGAR or DLX4 or PFKFB4 or PFKFB2 or PFKFB1 or PFKFB3 | 11245921, 12379646, 15170386, 15581487, 16316985, 2837207 Closed in the default model.
MAR04383 | fructose-6-phosphate <-> mannose-6-phosphate | cytosol | 5.3.1.8 | MPI | 10571009, 12231825, 15033941, 2085314, 7702210, 8381960
MAR04385 | mannose-6-phosphate -> mannose-1-phosphate | cytosol | 5.4.2.8 | POLR3H or PMM1 or PMM2 | 10593562, 12889654, 15361947
MAR04386 | GDP + H+ + mannose-1-phosphate -> GDP-mannose + Pi | cytosol | 2.7.7.22, 2.7.7.13 | GMPPA or RNF123 or GMPPB or AMIGO3 | 13876695
MAR04399 | GDP-mannose -> GDP-4-dehydro-6-deoxy-D-mannose + H2O | cytosol | 4.2.1.47 | GMDS | 9893952
MAR04400 | GDP-4-dehydro-6-deoxy-D-mannose + H+ + NADH -> GDP-L-fucose + NAD+ | cytosol | 1.1.1.271 | GFUS | 10410995, 2428310, 9603974
MAR04401 | GDP-L-fucose + PPi <-> GTP + H+ + L-fucose-1-phosphate | cytosol | 2.7.7.30 | TNNI3K or FPGT or FPGT-TNNI3K | 5646162, 6251080
MAR04402 | 6-deoxy-L-galactose + ATP <-> ADP + H+ + L-fucose-1-phosphate | cytosol | 2.7.1.52 | FCSK | 12056818, 12413479
MAR08768 | GDP-4-dehydro-6-deoxy-D-mannose + H+ + NADPH -> GDP-L-fucose + NADP+ | cytosol | 1.1.1.271 | GFUS | -
MAR04387 | GTP + H+ + mannose-1-phosphate -> GDP-mannose + PPi | cytosol | 2.7.7.13 | GMPPA or GMPPB or AMIGO3 | 10025667, 8549746, 9451026 Closed in the default model.
MAR04316 | D-glucitol + NADP+ -> glucose + H+ + NADPH | cytosol | 1.1.1.21 | AKR1B1 or AKR1B10 | - Closed in the default model.
Aldehyde Reductase | D-glucitol + NAD+ <-> glucose + H+ + NADH | cytosol | 1.1.1.21 | - | 9537432
MAR04490 | ATP + mannose -> ADP + H+ + mannose-6-phosphate | cytosol | 2.7.1.1 | HKDC1 or HK1 or HK2 or HK3 | 16906315, 7061426, 7150652, 8717435 Closed in the default model.

Subsystem: Fructose and mannose metabolism